SGB_006 (petemeng/metagenomics-best-practices): 6-hydroxymethyl-dihydropterin diphosphate biosynthesis IV (Plasmodium)
Organism: an organism or community that the file does not name
5 reactions and 1 gene.

reaction | equation | compartment | EC | gene rule | PMID
rxn00299_c0: GTP 7,8-8,9-dihydrolase | H2O + GTP -> 2 H+ + Formate + 7,8-Dihydroneopterin 3'-triphosphate | cytosol | 3.5.4.16 | SGB_006__k141_7926_13 | -
rxn03419_c0: formamidopyrimidine nucleoside triphosphate amidohydrolase | H2O + Formamidopyrimidine nucleoside triphosphate <-> H+ + Formate + 2,5-Diaminopyrimidine nucleoside triphosphate | cytosol | 3.5.4.16 | SGB_006__k141_7926_13 | -
rxn03421_c0: 2,5-Diaminopyrimidine nucleoside triphosphate mutase | 2,5-Diaminopyrimidine nucleoside triphosphate <-> 2,5-Diamino-6-(5'-triphosphoryl-3',4'-trihydroxy-2'-oxopentyl)- amino-4-oxopyrimidine | cytosol | 3.5.4.16 | SGB_006__k141_7926_13 | -
rxn03174_c0: 2-Amino-4-hydroxy-6-(erythro-1,2,3-trihydroxypropyl) dihydropteridine triphosphate hydrolase | 2,5-Diamino-6-(5'-triphosphoryl-3',4'-trihydroxy-2'-oxopentyl)- amino-4-oxopyrimidine -> H2O + 7,8-Dihydroneopterin 3'-triphosphate | cytosol | 3.5.4.16 | SGB_006__k141_7926_13 | -
rxn00302_c0: GTP 8,9-hydrolase | H2O + GTP -> H+ + Formamidopyrimidine nucleoside triphosphate | cytosol | 3.5.4.16 | SGB_006__k141_7926_13 | -